SRR9220104.asm1 (Gibbons-Lab/2021_microbiome_course_data): Oxidative Phosphorylation
Organism: an organism or community that the file does not name
60 reactions and 119 genes.
The model file names no subsystems; reactions are grouped by the subsystem or pathway that their identifiers have in BiGG, VMH, KEGG or MetaCyc, so a group may be only a fragment of its pathway.

1. ATP synthase (four protons for one ATP) (periplasm) (ATPS4rpp), EC 3.6.3.14
   ADP [cytosol] + 4 H+ [periplasm] + Phosphate [cytosol] <-> ATP [cytosol] + H2O [cytosol] + 3 H+ [cytosol]
   Genes: (k141_374_179 and k141_374_180 and k141_374_181 and k141_374_182 and k141_374_183 and k141_374_184 and k141_374_185 and k141_374_186) or (k141_374_179 and k141_374_180 and k141_374_181 and k141_374_182 and k141_374_183 and k141_374_184 and k141_374_185 and k141_374_186 and k141_374_187)

2. Calcium transport via ABC system (CA2abc), EC 3.6.3.8
   ATP [cytosol] + Calcium [extracellular space] + H2O [cytosol] -> ADP [cytosol] + Calcium [cytosol] + H+ [cytosol] + Phosphate [cytosol]
   Genes: k141_751_42

3. CYO1b
   2 Ferrocytochrome c C42H53FeN8O6S2 + 0.5 O2 -> 2 Ferricytochrome c C42H52FeN8O6S2 + H2O  (cytosol)
   Genes: k141_107_66 and k141_107_67

4. Cytochrome oxidase bd (ubiquinol-8: 2 protons) (CYTBD)
   2 H+ [cytosol] + 0.5 O2 [cytosol] + Ubiquinol-8 [cytosol] -> H2O [cytosol] + 2 H+ [extracellular space] + Ubiquinone-8 [cytosol]
   Genes: k141_469_30 or (k141_441_293 and k141_469_30) or (k141_107_65 and k141_107_66 and k141_107_67 and k141_107_68 and k141_107_69 and k141_441_203 and k141_469_30) or (k141_107_65 and k141_107_66 and k141_107_67 and k141_107_68 and k141_107_69 and k141_469_29 and k141_469_30)

5. Cytochrome oxidase bd (ubiquinol-8: 2 protons) (periplasm) (CYTBDpp)
   2 H+ [cytosol] + 0.5 O2 [cytosol] + Ubiquinol-8 [cytosol] -> H2O [cytosol] + 2 H+ [periplasm] + Ubiquinone-8 [cytosol]
   Genes: (k141_441_202 and k141_441_203) or (k141_469_29 and k141_469_30) or (k141_469_29 and k141_469_30 and k141_469_31)

6. Cytochrome oxidase bo3 (ubiquinol-8: 4 protons) (periplasm) (CYTBO3_4pp)
   4 H+ [cytosol] + 0.5 O2 [cytosol] + Ubiquinol-8 [cytosol] -> H2O [cytosol] + 4 H+ [periplasm] + Ubiquinone-8 [cytosol]
   Genes: k141_107_65 and k141_107_66 and k141_107_67 and k141_107_68

7. Cytochrome c oxidase aa3  2 protons1 electron    periplasm (CYTCAA3pp)
   2 Ferrocytochrome c C42H53FeN8O6S2 [cytosol] + 2 H+ [cytosol] + 0.5 O2 [cytosol] -> 2 Ferricytochrome c C42H52FeN8O6S2 [cytosol] + H2O [cytosol] + 2 H+ [periplasm]
   Genes: k141_107_66 and k141_107_67

8. Formate dehydrogenase (quinone-8) (periplasm) (FDH4pp)
   Formate [periplasm] + 2 H+ [cytosol] + Ubiquinone-8 [cytosol] -> CO2 [periplasm] + H+ [periplasm] + Ubiquinol-8 [cytosol]
   Genes: (k141_710_41 and k141_710_42) or (k141_106_18 and k141_106_19 and k141_106_20) or (k141_106_20 and k141_710_41 and k141_710_42) or (k141_710_41 and k141_710_42 and k141_710_43)

9. Formate dehydrogenase (quinone-8) (periplasm) (FDH4pp_1), EC 1.2.2.1
   Formate [periplasm] + 2 H+ [cytosol] + Ubiquinone-8 [cytosol] -> CO2 [cytosol] + H+ [periplasm] + Ubiquinol-8 [cytosol]
   Genes: (k141_106_18 and k141_106_19 and k141_106_20) or (k141_710_41 and k141_710_42 and k141_710_43)

10. Glycerol-3-phosphate dehydrogenase (ubiquinone-8) (G3PD5)
   Glycerol 3-phosphate + Ubiquinone-8 -> Dihydroxyacetone phosphate + Ubiquinol-8  (cytosol)
   Genes: k141_335_96 or (k141_441_405 and k141_441_406) or (k141_441_404 and k141_441_405 and k141_441_406)

11. Glucose dehydrogenase (ubiquinone-8 as acceptor) (periplasm) (GLCDpp)
   D-Glucose [periplasm] + H2O [periplasm] + Ubiquinone-8 [cytosol] -> D-Gluconate [periplasm] + H+ [periplasm] + Ubiquinol-8 [cytosol]
   Genes: k141_251_271 or k141_442_535

12. Hydrogenase (ubiquinone-8: 2 protons) (periplasm) (HYD1pp)
   Hydrogen [cytosol] + 2 H+ [cytosol] + Ubiquinone-8 [cytosol] -> 2 H+ [periplasm] + Ubiquinol-8 [cytosol]
   Genes: (k141_441_208 and k141_441_209) or (k141_605_115 and k141_605_118) or (k141_441_207 and k141_441_208 and k141_441_209) or (k141_605_115 and k141_605_116 and k141_605_117 and k141_605_118) or (k141_510_102 and k141_656_101 and k141_656_102 and k141_656_103 and k141_656_105 and k141_656_106) or (k141_656_101 and k141_656_102 and k141_656_103 and k141_656_104 and k141_656_105 and k141_656_106)

13. D-lactate dehydrogenase (LDH_D2)
   D-Lactate + Ubiquinone-8 -> Pyruvate + Ubiquinol-8  (cytosol)
   Genes: k141_442_450 or (k141_605_91 and k141_605_92 and k141_605_93)

14. Pyruvate oxidase (POX)
   H2O + Pyruvate + Ubiquinone-8 -> Acetate + CO2 + Ubiquinol-8  (cytosol)
   Genes: k141_442_460

15. L-Lactate dehydrogenase (ubiquinone) (L_LACD2), EC 1.1.2.3
   L-Lactate + Ubiquinone-8 -> Pyruvate + Ubiquinol-8  (cytosol)
   Genes: k141_374_52 or (k141_107_183 and k141_107_184 and k141_107_185)

16. NADH dehydrogenase (ubiquinone-8 & 3 protons) (periplasm) (NADH16pp), EC 1.6.5.3
   4 H+ [cytosol] + NADH [cytosol] + Ubiquinone-8 [cytosol] -> 3 H+ [periplasm] + NAD+ [cytosol] + Ubiquinol-8 [cytosol]
   Genes: (k141_441_433 and k141_441_434 and k141_441_435 and k141_441_436 and k141_441_437 and k141_441_438 and k141_441_440 and k141_441_441 and k141_441_442 and k141_441_443 and k141_441_444) or (k141_441_432 and k141_441_433 and k141_441_434 and k141_441_435 and k141_441_436 and k141_441_437 and k141_441_438 and k141_441_439 and k141_441_440 and k141_441_441 and k141_441_442 and k141_441_443 and k141_441_444)

17. NADH dehydrogenase (ubiquinone-8 ) (NADH5)
   H+ + NADH + Ubiquinone-8 -> NAD+ + Ubiquinol-8  (cytosol)
   Genes: k141_251_198 or k141_374_157 or k141_441_178 or k141_441_279 or k141_441_432 or k141_441_87 or (k141_441_432 and k141_441_433 and k141_441_434 and k141_441_435 and k141_441_436 and k141_441_437 and k141_441_438 and k141_441_439 and k141_441_440 and k141_441_441 and k141_441_442 and k141_441_443 and k141_441_444 and k141_441_87) or (k141_441_432 and k141_441_433 and k141_441_434 and k141_441_435 and k141_441_436 and k141_441_437 and k141_441_438 and k141_441_439 and k141_441_440 and k141_441_441 and k141_441_442 and k141_441_443 and k141_441_444 and k141_757_7)

18. NADPH Quinone Reductase (Ubiquinone-8) (NADPHQR2)
   H+ + NADPH + Ubiquinone-8 -> NADP+ + Ubiquinol-8  (cytosol)
   Genes: k141_441_279 or k141_605_142 or k141_751_251

19. NAD transhydrogenase (NADTRHD), EC 1.6.1.1, 1.6.1.2, 1.6.1.3
   NAD+ + NADPH -> NADH + NADP+  (cytosol)
   Genes: k141_31_106 or k141_757_7 or (k141_31_106 and k141_31_107)

20. Nitrate reductase (Ubiquinol-8) (NO3R1)
   2 H+ [cytosol] + Nitrate [cytosol] + Ubiquinol-8 [cytosol] -> H2O [cytosol] + 2 H+ [extracellular space] + Nitrite [cytosol] + Ubiquinone-8 [cytosol]
   Genes: k141_440_200 or (k141_106_26 and k141_106_27 and k141_106_29)

21. Nitrite Reductase (NADH) (NTRIR2x), EC 1.7.1.15, 1.7.1.4
   5 H+ + 3 NADH + Nitrite -> 2 H2O + 3 NAD+ + Ammonium  (cytosol)
   Genes: k141_335_157 or (k141_335_156 and k141_335_157)

22. Nitrate reductase (Ubiquinol-8) (periplasm) (NO3R1pp)
   2 H+ [cytosol] + Nitrate [cytosol] + Ubiquinol-8 [cytosol] -> H2O [cytosol] + 2 H+ [periplasm] + Nitrite [cytosol] + Ubiquinone-8 [cytosol]
   Genes: (k141_106_26 and k141_106_27 and k141_106_28 and k141_106_29) or (k141_440_197 and k141_440_198 and k141_440_199 and k141_440_200)

23. Polyphosphate kinase (PPK)
   ATP + Phosphate -> ADP + Diphosphate  (cytosol)
   Genes: k141_510_88

24. Polyphosphate kinase (PPK2)
   ATP + Diphosphate -> ADP + Inorganic triphosphate  (cytosol)
   Genes: k141_510_88

25. Quinol monooxygenase (Ubiquinol-8) (QMO2)
   2 O2 + Ubiquinol-8 -> 2 H+ + 2 Superoxide anion + Ubiquinone-8  (cytosol)
   Genes: k141_605_143

26. Succinate dehyrdogenase (SUCD4)
   FADH2 + Ubiquinone-8 -> FAD + Ubiquinol-8  (cytosol)
   Genes: k141_251_194 or (k141_469_18 and k141_469_19 and k141_469_20 and k141_469_21)

27. Succinate dehydrogenase (irreversible) (SUCDi)
   Ubiquinone-8 + Succinate -> Fumarate + Ubiquinol-8  (cytosol)
   Genes: (k141_469_20 and k141_469_21) or (k141_469_18 and k141_469_20 and k141_469_21) or (k141_469_18 and k141_469_19 and k141_469_20 and k141_469_21)

28. Tetrathionate Dehydrogenase ubiquinone 8  periplasm (TETDHpp3)
   Ubiquinol-8 [cytosol] + Tetrathionate [periplasm] -> 2 H+ [periplasm] + Ubiquinone-8 [cytosol] + 2 Thiosulfate [periplasm]
   Genes: k141_751_228

29. Thiosulfate Dehydrogenase menaquinone 8  periplasm (TSULDHpp1)
   2 H+ [periplasm] + Menaquinol 8 [cytosol] + Thiosulfate [periplasm] -> Hydrogen sulfide [periplasm] + 2 H+ [cytosol] + Menaquinone 8 [cytosol] + Sulfite [periplasm]
   Genes: k141_31_37 and k141_31_38 and k141_441_286

30. Formate Dehydrogenase (menaquinone-8) (periplasm) (FDH5pp)
   Formate [periplasm] + 2 H+ [cytosol] + Menaquinone 8 [cytosol] -> CO2 [periplasm] + H+ [periplasm] + Menaquinol 8 [cytosol]
   Genes: (k141_710_41 and k141_710_42) or (k141_106_18 and k141_106_19 and k141_106_20) or (k141_106_20 and k141_710_41 and k141_710_42) or (k141_710_41 and k141_710_42 and k141_710_43)

31. Cytochrome oxidase bd (menaquinol-8: 2 protons) (periplasm) (CYTBD2pp)
   2 H+ [cytosol] + Menaquinol 8 [cytosol] + 0.5 O2 [cytosol] -> H2O [cytosol] + 2 H+ [periplasm] + Menaquinone 8 [cytosol]
   Genes: (k141_441_202 and k141_441_203) or (k141_469_29 and k141_469_30) or (k141_441_293 and k141_441_294 and k141_469_29 and k141_469_30)

32. Formate Dehydrogenase (menaquinone-8) (periplasm) (FDH5pp_1), EC 1.2.2.1
   Formate [periplasm] + 2 H+ [cytosol] + Menaquinone 8 [cytosol] -> CO2 [cytosol] + H+ [periplasm] + Menaquinol 8 [cytosol]
   Genes: (k141_106_18 and k141_106_19 and k141_106_20) or (k141_710_41 and k141_710_42 and k141_710_43)

33. Dimethyl sulfoxide reductase (Menaquinol 8) (periplasm) (DMSOR1pp)
   Dimethyl sulfoxide [periplasm] + Menaquinol 8 [cytosol] -> Dimethyl sulfide [periplasm] + H2O [periplasm] + Menaquinone 8 [cytosol]
   Genes: k141_441_285 or k141_442_185 or (k141_441_285 and k141_441_286) or (k141_442_185 and k141_442_186) or (k141_441_284 and k141_441_285 and k141_441_286) or (k141_31_119 and k141_31_121 and k141_31_122 and k141_441_285)

34. Glycerol-3-phosphate dehydrogenase (menaquinone-8) (G3PD6)
   Glycerol 3-phosphate + Menaquinone 8 -> Dihydroxyacetone phosphate + Menaquinol 8  (cytosol)
   Genes: k141_335_96 or (k141_441_405 and k141_441_406) or (k141_441_404 and k141_441_405 and k141_441_406)

35. Nitrate reductase (Menaquinol-8) (NO3R2)
   2 H+ [cytosol] + Menaquinol 8 [cytosol] + Nitrate [cytosol] -> H2O [cytosol] + 2 H+ [extracellular space] + Menaquinone 8 [cytosol] + Nitrite [cytosol]
   Genes: k141_106_26 and k141_106_27 and k141_106_29 and k141_440_200

36. Hydrogenase (menaquinone8: 2 protons) (periplasm) (HYD2pp)
   Hydrogen [cytosol] + 2 H+ [cytosol] + Menaquinone 8 [cytosol] -> 2 H+ [periplasm] + Menaquinol 8 [cytosol]
   Genes: (k141_441_208 and k141_441_209) or (k141_605_115 and k141_605_118) or (k141_441_207 and k141_441_208 and k141_441_209) or (k141_605_115 and k141_605_116 and k141_605_117 and k141_605_118)

37. Nitrate reductase (Menaquinol-8) (periplasm) (NO3R2pp)
   2 H+ [cytosol] + Menaquinol 8 [cytosol] + Nitrate [cytosol] -> H2O [cytosol] + 2 H+ [periplasm] + Menaquinone 8 [cytosol] + Nitrite [cytosol]
   Genes: (k141_440_199 and k141_440_200) or (k141_440_197 and k141_440_199 and k141_440_200) or (k141_106_26 and k141_106_27 and k141_106_28 and k141_106_29) or (k141_440_197 and k141_440_198 and k141_440_199 and k141_440_200)

38. L-Lactate dehydrogenase (menaquinone) (L_LACD3), EC 1.1.2.3
   L-Lactate + Menaquinone 8 -> Menaquinol 8 + Pyruvate  (cytosol)
   Genes: k141_374_52 or (k141_107_183 and k141_107_184 and k141_107_185)

39. Quinol monooxygenase (menaquinol 8) (QMO3)
   Menaquinol 8 + 2 O2 -> 2 H+ + Menaquinone 8 + 2 Superoxide anion  (cytosol)
   Genes: k141_605_143

40. NADH dehydrogenase (menaquinone-8 & 0 protons) (NADH10)
   H+ + Menaquinone 8 + NADH -> Menaquinol 8 + NAD+  (cytosol)
   Genes: k141_251_198 or k141_374_157 or k141_441_178 or k141_441_87 or (k141_441_432 and k141_441_433 and k141_441_434 and k141_441_435 and k141_441_436 and k141_441_439 and k141_441_440 and k141_441_442 and k141_441_443 and k141_656_106) or (k141_441_432 and k141_441_433 and k141_441_434 and k141_441_435 and k141_441_436 and k141_441_437 and k141_441_438 and k141_441_439 and k141_441_440 and k141_441_441 and k141_441_442 and k141_441_443 and k141_441_444 and k141_441_87) or (k141_441_432 and k141_441_433 and k141_441_434 and k141_441_435 and k141_441_436 and k141_441_437 and k141_441_438 and k141_441_439 and k141_441_440 and k141_441_441 and k141_441_442 and k141_441_443 and k141_441_444 and k141_757_7)

41. Tetrathionate Dehydrogenase menaquinone 8  periplasm (TETDHpp1)
   Menaquinol 8 [cytosol] + Tetrathionate [periplasm] -> 2 H+ [periplasm] + Menaquinone 8 [cytosol] + 2 Thiosulfate [periplasm]
   Genes: k141_751_228

42. NADH dehydrogenase (menaquinone-8 & 3 protons) (periplasm) (NADH17pp), EC 1.6.5.3
   4 H+ [cytosol] + Menaquinone 8 [cytosol] + NADH [cytosol] -> 3 H+ [periplasm] + Menaquinol 8 [cytosol] + NAD+ [cytosol]
   Genes: (k141_441_433 and k141_441_434 and k141_441_435 and k141_441_436 and k141_441_437 and k141_441_438 and k141_441_440 and k141_441_441 and k141_441_442 and k141_441_443 and k141_441_444) or (k141_441_432 and k141_441_433 and k141_441_434 and k141_441_435 and k141_441_436 and k141_441_437 and k141_441_438 and k141_441_439 and k141_441_440 and k141_441_441 and k141_441_442 and k141_441_443 and k141_441_444)

43. Trimethylamine N-oxide reductase (menaquinol 8) (periplasm) (TMAOR1pp)
   H+ [periplasm] + Menaquinol 8 [cytosol] + Trimethylamine N-oxide [periplasm] -> H2O [periplasm] + Menaquinone 8 [cytosol] + Trimethylamine [periplasm]
   Genes: k141_442_185 or (k141_441_185 and k141_441_186) or (k141_442_185 and k141_442_186)

44. NADPH Quinone Reductase (Menaquinone-8) (NADPHQR3)
   H+ + Menaquinone 8 + NADPH -> Menaquinol 8 + NADP+  (cytosol)
   Genes: k141_441_178 or k141_605_142 or (k141_441_439 and k141_605_322)

45. Thiosulfate Dehydrogenase Demethylmenaquinol 8  periplasm (TSULDHpp2)
   2-Demethylmenaquinol 8 [cytosol] + 2 H+ [periplasm] + Thiosulfate [periplasm] -> 2-Demethylmenaquinone 8 [cytosol] + Hydrogen sulfide [periplasm] + 2 H+ [cytosol] + Sulfite [periplasm]
   Genes: k141_31_37 and k141_31_38 and k141_441_286

46. Glycerol-3-phosphate dehydrogenase (demethylmenaquinone-8) (G3PD7), EC 1.1.99.5
   2-Demethylmenaquinone 8 + Glycerol 3-phosphate -> 2-Demethylmenaquinol 8 + Dihydroxyacetone phosphate  (cytosol)
   Genes: (k141_441_405 and k141_441_406) or (k141_441_404 and k141_441_405 and k141_441_406)

47. Dimethyl sulfoxide reductase (Demethylmenaquinol 8) (periplasm) (DMSOR2pp)
   2-Demethylmenaquinol 8 [cytosol] + Dimethyl sulfoxide [periplasm] -> 2-Demethylmenaquinone 8 [cytosol] + Dimethyl sulfide [periplasm] + H2O [periplasm]
   Genes: k141_441_285 or k141_442_185 or (k141_441_285 and k141_441_286) or (k141_442_185 and k141_442_186) or (k141_441_284 and k141_441_285 and k141_441_286)

48. Hydrogenase (Demethylmenaquinone-8: 2 protons) (periplasm) (HYD3pp), EC 1.18.99.1
   2-Demethylmenaquinone 8 [cytosol] + Hydrogen [cytosol] + 2 H+ [cytosol] -> 2-Demethylmenaquinol 8 [cytosol] + 2 H+ [periplasm]
   Genes: (k141_441_208 and k141_441_209) or (k141_605_115 and k141_605_118) or (k141_441_207 and k141_441_208 and k141_441_209) or (k141_605_115 and k141_605_116 and k141_605_117 and k141_605_118)

49. Tetrathionate Dehydrogenase Demethylmenaquinol 8 periplasm (TETDHpp2)
   2-Demethylmenaquinol 8 [cytosol] + Tetrathionate [periplasm] -> 2-Demethylmenaquinone 8 [cytosol] + 2 H+ [periplasm] + 2 Thiosulfate [periplasm]
   Genes: k141_751_228

50. NADH dehydrogenase (demethylmenaquinone-8 & 3 protons) (periplasm) (NADH18pp), EC 1.6.5.3
   2-Demethylmenaquinone 8 [cytosol] + 4 H+ [cytosol] + NADH [cytosol] -> 2-Demethylmenaquinol 8 [cytosol] + 3 H+ [periplasm] + NAD+ [cytosol]
   Genes: (k141_441_433 and k141_441_434 and k141_441_435 and k141_441_436 and k141_441_437 and k141_441_438 and k141_441_440 and k141_441_441 and k141_441_442 and k141_441_443 and k141_441_444) or (k141_441_432 and k141_441_433 and k141_441_434 and k141_441_435 and k141_441_436 and k141_441_437 and k141_441_438 and k141_441_439 and k141_441_440 and k141_441_441 and k141_441_442 and k141_441_443 and k141_441_444)

51. Trimethylamine N-oxide reductase (demethylmenaquinol 8) (periplasm) (TMAOR2pp)
   2-Demethylmenaquinol 8 [cytosol] + H+ [periplasm] + Trimethylamine N-oxide [periplasm] -> 2-Demethylmenaquinone 8 [cytosol] + H2O [periplasm] + Trimethylamine [periplasm]
   Genes: k141_442_185 or (k141_441_185 and k141_441_186) or (k141_442_185 and k141_442_186)

52. NADH dehydrogenase (demethylmenaquinone-8 & 0 protons) (NADH9)
   2-Demethylmenaquinone 8 + H+ + NADH -> 2-Demethylmenaquinol 8 + NAD+  (cytosol)
   Genes: k141_251_198 or k141_374_157 or k141_441_178 or k141_441_87 or (k141_441_432 and k141_441_433 and k141_441_434 and k141_441_435 and k141_441_436 and k141_441_439 and k141_441_440 and k141_441_442 and k141_441_443 and k141_656_106) or (k141_441_432 and k141_441_433 and k141_441_434 and k141_441_435 and k141_441_436 and k141_441_437 and k141_441_438 and k141_441_439 and k141_441_440 and k141_441_441 and k141_441_442 and k141_441_443 and k141_441_444 and k141_441_87) or (k141_441_432 and k141_441_433 and k141_441_434 and k141_441_435 and k141_441_436 and k141_441_437 and k141_441_438 and k141_441_439 and k141_441_440 and k141_441_441 and k141_441_442 and k141_441_443 and k141_441_444 and k141_757_7)

53. NADPH Quinone Reductase (2-Demethylmenaquinone-8) (NADPHQR4)
   2-Demethylmenaquinone 8 + H+ + NADPH -> 2-Demethylmenaquinol 8 + NADP+  (cytosol)
   Genes: k141_605_142

54. Thiosulfate Dehydrogenase ubiquinone 8  periplasm (TSULDHpp3)
   2 H+ [periplasm] + Ubiquinol-8 [cytosol] + Thiosulfate [periplasm] -> Hydrogen sulfide [periplasm] + 2 H+ [cytosol] + Ubiquinone-8 [cytosol] + Sulfite [periplasm]
   Genes: k141_31_37 and k141_31_38 and k141_441_286

55. NAD(P) transhydrogenase (THD2), EC 1.6.1.1
   2 H+ [extracellular space] + NADH [cytosol] + NADP+ [cytosol] -> 2 H+ [cytosol] + NAD+ [cytosol] + NADPH [cytosol]
   Genes: k141_757_7

56. NAD(P) transhydrogenase (periplasm) (THD2pp), EC 1.6.1.1
   2 H+ [periplasm] + NADH [cytosol] + NADP+ [cytosol] -> 2 H+ [cytosol] + NAD+ [cytosol] + NADPH [cytosol]
   Genes: k141_757_7 or (k141_31_106 and k141_31_107)

57. Thioredoxin reductase (NADPH) (TRDR), EC 1.6.4.5, 1.8.1.9
   H+ + NADPH + Oxidized thioredoxin -> NADP+ + Reduced thioredoxin  (cytosol)
   Genes: k141_107_5 or k141_335_22 or k141_441_292 or k141_464_68 or k141_510_6 or k141_521_74 or (k141_335_22 and k141_464_68) or (k141_441_292 and k141_464_68) or (k141_441_292 and k141_510_6)

58. Trithionate Reductase (TTONR2pp)
   Ubiquinol-8 [cytosol] + Trithionate [extracellular space] -> 4 H+ [cytosol] + Ubiquinone-8 [cytosol] + Sulfite [extracellular space] + Thiosulfate [extracellular space]
   Genes: k141_751_228

59. Crotonobetainyl-CoA: carnitine CoA transferase (CRNCBCT), EC 2.8.3.21
   L-Carnitine + Crotonobetainyl-CoA <-> L-Carnitinyl-CoA + Crotonobetaine  (cytosol)
   Genes: k141_251_190

60. Carnityl-CoA dehydratse (CRNCDH), EC 4.2.1.149
   L-Carnitinyl-CoA <-> Crotonobetainyl-CoA + H2O  (cytosol)
   Genes: k141_251_188

Genes: k141_374_179, k141_374_180, k141_374_181, k141_374_182, k141_374_183, k141_374_184, k141_374_185, k141_374_186, k141_374_187, k141_751_42, k141_251_190, k141_251_188, k141_107_66, k141_107_67, k141_469_30, k141_441_293, k141_107_65, k141_107_68, k141_107_69, k141_441_203, k141_469_29, k141_441_202, k141_441_294, k141_469_31, k141_441_285, k141_442_185, k141_441_286, k141_442_186, k141_441_284, k141_31_119, k141_31_121, k141_31_122, k141_710_41, k141_710_42, k141_106_18, k141_106_19, k141_106_20, k141_710_43, k141_335_96, k141_441_405, k141_441_406, k141_441_404, k141_251_271, k141_442_535, k141_441_208, k141_441_209, k141_605_115, k141_605_118, k141_441_207, k141_605_116, k141_605_117, k141_510_102, k141_656_101, k141_656_102, k141_656_103, k141_656_105, k141_656_106, k141_656_104, k141_442_450, k141_605_91, k141_605_92, k141_605_93, k141_374_52, k141_107_183, k141_107_184, k141_107_185, k141_251_198, k141_374_157, k141_441_178, k141_441_87, k141_441_432, k141_441_433, k141_441_434, k141_441_435, k141_441_436, k141_441_439, k141_441_440, k141_441_442, k141_441_443, k141_441_437, k141_441_438, k141_441_441, k141_441_444, k141_757_7, k141_441_279, k141_605_142, k141_751_251, k141_605_322, k141_31_106, k141_31_107, k141_440_200, k141_106_26, k141_106_27, k141_106_29, k141_106_28, k141_440_197, k141_440_198, k141_440_199, k141_335_157, k141_335_156, k141_442_460, k141_510_88, k141_605_143, k141_251_194, k141_469_18, k141_469_19, k141_469_20, k141_469_21, k141_751_228, k141_441_185, k141_441_186, k141_107_5, k141_335_22, k141_441_292, k141_464_68, k141_510_6, k141_521_74, k141_31_37, k141_31_38